One subsystem of AGORA2 Escherichia coli KTE216, a genome-scale metabolic model of Escherichia coli KTE216, version 2.01: 29 reactions and 60 genes.

reaction | equation | compartment | EC | gene rule | PMID
alpha-D-mannosyl-3-phosphoglycerate phosphohydrolase | 2-(alpha-D-Mannosyl)-3-phosphoglycerate + H2O ⇌ H+ + 2(alpha-D-Mannosyl)-D-glycerate + phosphate | cytosol | - | WP_001295884.1 | -
D-Fructose 2-phosphate phosphatase | beta-D-Fructose 2-phosphate + H2O ⇌ D-Fructose + H+ + phosphate | cytosol | - | WP_001296149.1 | -
Hexokinase (D-Fructose:ATP) | ATP + D-Fructose → ADP + D-Fructose 6-phosphate + H+ | cytosol | 2.7.1.1, 2.7.1.4 | - | -
ADP:D-fructose-6-phosphate 1-phosphotransferase | ADP + D-Fructose 6-phosphate ⇌ AMP + D-Fructose 1,6-bisphosphate + H+ | cytosol | - | WP_001545694.1 or WP_000621627.1 or WP_000350265.1 or A177_RS17050 or A177_RS18090 or WP_000285500.1 or A177_RS21995 | -
mannitol-1-phosphate 5-dehydrogenase | D-Mannitol 1-phosphate + NAD+ ⇌ D-Fructose 6-phosphate + H+ + NADH | cytosol | 1.1.1.17 | (A177_RS22790 or WP_071589430.1 or WP_000645408.1 or WP_071550274.1) or (WP_000645408.1 or WP_071550274.1 or A177_RS22790 or WP_071589430.1) | -
Mannose-6-Phosphate Isomerase | D-Mannose 6-phosphate ⇌ D-Fructose 6-phosphate | cytosol | 5.3.1.8 | A177_RS09210 or WP_001170641.1 or A177_RS06395 | -
sorbitol-6-phosphate dehydrogenase | NAD+ + D-Sorbitol 6-phosphate ⇌ D-Fructose 6-phosphate + H+ + NADH | cytosol | 1.1.1.140 | (A177_RS20510 or A177_RS03370 or WP_001195410.1) or (A177_RS03370 or WP_001195410.1 or A177_RS20510) | -
Ketohexokinase | ATP + D-Fructose → ADP + D-Fructose 1-phosphate + H+ | cytosol | 2.7.1.3 | A177_RS20770 | -
D-Fructose 1-Phosphate D-Glyceraldehyde-3-Phosphate-Lyase | D-Fructose 1-phosphate ⇌ Dihydroxyacetone phosphate + D-Glyceraldehyde | cytosol | 4.1.2.13 | A177_RS02265 or WP_000440772.1 | -
L-fuculose 1-phosphate aldolase | L-Fuculose 1-phosphate ⇌ Dihydroxyacetone phosphate + (S)-lactaldehyde | cytosol | 4.1.2.17 | (A177_RS17900 or A177_RS02900) or A177_RS00710 | -
Rhamnulose-1-phosphate aldolase | L-Rhamnulose 1-phosphate ⇌ Dihydroxyacetone phosphate + (S)-lactaldehyde | cytosol | 4.1.2.19 | A177_RS21145 or WP_001179746.1 | -
Triokinase | ATP + D-Glyceraldehyde → ADP + Glyceraldehyde 3-phosphate + H+ | cytosol | 2.7.1.28 | A177_RS15050 or WP_001295840.1 | -
xylose isomerase | D-glucose ⇌ D-Fructose | cytosol | 5.3.1.5 | (A177_RS22950 or WP_001149592.1) or (A177_RS20485 or WP_000789981.1) | -
ATP:erythritol 4-phosphotransferase | ATP + Erythritol ⇌ ADP + D-Erythritol 4-phosphate | cytosol | - | A177_RS21030 or WP_000136804.1 or WP_001545844.1 | -
Fructose-2, 6-Bisphosphate 2-Phosphatase | beta-D-fructofuranose 2,6-bisphosphate(4-) + H2O → D-Fructose 6-phosphate + phosphate | cytosol | 3.1.3.46 | A177_RS15220 or A177_RS20950 | -
L-fucose isomerase | L-fucose ⇌ L-fuculose | cytosol | 5.3.1.25 | A177_RS02890 or WP_000724161.1 | -
L-fuculokinase | ATP + L-fuculose → ADP + L-Fuculose 1-phosphate + H+ | cytosol | 2.7.1.51 | (WP_000808363.1 or A177_RS02885) or WP_001171676.1 | -
Fucokinase | ATP + L-fucose → ADP + L-Fucose 1-phosphate + H+ | cytosol | 2.7.1.52 | A177_RS05845 or WP_000091263.1 | -
Hexokinase (D-Mannose:ATP) | ATP + D-Mannose → ADP + H+ + D-Mannose 6-phosphate | cytosol | 2.7.1.1, 2.7.1.7 | - | -
Phosphomannomutase | D-Mannose 1-phosphate ⇌ D-Mannose 6-phosphate | cytosol | 5.4.2.8 | A177_RS06400 | -
Mannose-1-Phosphate Guanylyltransferase (GDP) | GDP + H+ + D-Mannose 1-phosphate → GDP-alpha-D-mannose(2-) + phosphate | cytosol | 2.7.7.22 | A177_RS06395 or A177_RS06395 | -
GDP-D-Mannose Dehydratase | GDP-alpha-D-mannose(2-) → GDP-4-dehydro-6-deoxy-alpha-D-mannose(2-) + H2O | cytosol | 4.2.1.47 | WP_000048190.1 or A177_RS06375 | -
GDP-L-Fucose Synthase | GDP-4-dehydro-6-deoxy-alpha-D-mannose(2-) + H+ + NADPH → GDP-L-fucose(2-) + NADP+ | cytosol | 1.1.1.271 | A177_RS06380 | -
Alpha-galactosidase (EC 3.2.1.22) | H2O + mannotriose (beta-1,4) ⇌ D-Galactose + Melibiose | cytosol | 3.2.1.22 | A177_RS19905 | -
mannitol 1 phosphatase | H2O + D-Mannitol 1-phosphate → D-Mannitol + phosphate | cytosol | - | A177_RS12680 | -
L-rhamnose isomerase | L-Rhamnose ⇌ L-Rhamnulose | cytosol | 5.3.1.14 | (A177_RS21140 or WP_001545704.1) or (WP_001545704.1 or A177_RS21140) | -
rhamnulokinase | ATP + L-Rhamnulose → ADP + H+ + L-Rhamnulose 1-phosphate | cytosol | 2.7.1.5 | A177_RS21135 or WP_000144100.1 | -
salicylaldehyde:NAD+ oxidoreductase | H2O + NAD+ + Salicylaldehyde ⇌ 2 H+ + NADH + Salicylic acid, o-Hydroxybenzoic acid | cytosol | - | WP_000799949.1 or WP_001289165.1 or A177_RS23660 | -
L-sorbose 1-phosphate reductase | NADPH + L-Sorbose 1-phosphate ⇌ NADP+ + D-Sorbitol 6-phosphate | cytosol | 1.1.1.- | A177_RS20535 or WP_000853238.1 | -

Subsystem: Fructose and mannose metabolism